Benzoxazinoid biosynthesis in Acholeplasma laidlawii (strain PG-8A)
Subsystem of Path2Models BMID000000141641, a genome-scale metabolic model of Acholeplasma laidlawii (strain PG-8A). It holds 1 reaction and 1 gene.
The model assigns no subsystems; reactions are grouped by the KEGG pathway of their KEGG reaction, so a group may be only a fragment of its pathway. Arrows are two-way because the pipeline did not curate directions.

- indole + D-glyceraldehyde 3-phosphate <-> (1S,2R)-1-C-(indol-3-yl)glycerol 3-phosphate(2-) in the intracellular. (1S,2R)-1-C-(indol-3-yl)glycerol 3-phosphate D-glyceraldehyde-3-phosphate-lyase (EC 4.1.2.8, 4.2.1.20), encoded by MetaCyc_GI40_777_MONOMER. KEGG R02340.